One subsystem of AGORA2 Escherichia coli KTE42, a genome-scale metabolic model of Escherichia coli KTE42, version 2.01: 32 reactions and 38 genes.

- 2 isobutyryl-CoA(4-) + O2 -> 2 2-Methylprop-2-enoyl-CoA + 2 H2O in the cytosol. acyl-CoA dehydrogenase (Isobutiryl-CoA) (EC 1.3.8.1), encoded by WGE_RS17630.
- L-leucine <-> (3R)-beta-Leucine in the cytosol. (2S)-alpha-Leucine 2,3-aminomutase, encoded by WGE_RS07670.
- (R)-2,3-Dihydroxy-3-methylbutanoate -> 3-methyl-2-oxobutanoate + H2O in the cytosol. dihydroxy-acid dehydratase (2,3-dihydroxy-3-methylbutanoate) (EC 4.2.1.9), encoded by 1169359.3.4663.peg.
- 3-Carboxy-3-hydroxy-4-methylpentanoate + CoA + H+ <-> 3-methyl-2-oxobutanoate + Acetyl-CoA + H2O in the cytosol. 3-methyl-2-oxobutanoate synthase (EC 2.3.3.13, 4.1.3.12), encoded by 1169359.3.816.peg.
- 2-Oxoglutarate + L-valine <-> 3-methyl-2-oxobutanoate + L-glutamate in the cytosol. Valine Transaminase (EC 2.6.1.42, 2.6.1.6), encoded by 1169359.3.4662_18.peg.
- Pyruvate + L-valine <-> 3-methyl-2-oxobutanoate + L-alanine in the cytosol. Valine-pyruvate aminotransferase, reversible (EC 2.6.1.66), encoded by 1169359.3.4466.peg.
- 2-Oxoglutarate + L-isoleucine <-> 3-methyl-2-oxopentanoate + L-glutamate in the cytosol. Isoleucine Transaminase (EC 2.6.1.42), encoded by 1169359.3.4662_18.peg.
- 3-methyl-2-oxopentanoate + CoA + NAD+ -> 2-methylbutanoyl-CoA(4-) + CO2 + NADH in the cytosol. 2-oxoisovalerate dehydrogenase (acylating; 3-methyl-2-oxopentanoate) (EC 1.2.1.25), no gene assigned.
- 2 2-methylbutanoyl-CoA(4-) + O2 -> 2 2-methylcrotonoyl-CoA(4-) + 2 H2O in the cytosol. (S)-2-methylbutanoyl-CoA:oxygen 2,3-oxidoreductase (EC 1.3.8.1), encoded by WGE_RS17630.
- 2-Oxoglutarate + L-leucine <-> 4-methyl-2-oxopentanoate + L-glutamate in the cytosol. Leucine Transaminase (EC 2.6.1.42, 2.6.1.6, 2.6.1.67), encoded by 1169359.3.4662_18.peg.
- 4-methyl-2-oxopentanoate + CoA + NAD+ <-> CO2 + Isovaleryl-CoA + NADH in the cytosol. 2-oxoisovalerate dehydrogenase (acylating; 4-methyl-2-oxopentaoate) (EC 1.2.1.25), no gene assigned.
- 3-hydroxy-2-methylpropanoate + NAD+ -> 2-methyl-3-oxopropanoate + H+ + NADH in the cytosol. 3 hydroxyisobutyrate dehydrogenase (EC 1.1.1.31), encoded by WGE_RS07295 or WGE_RS00050.
- D-erythro-3-Methylmalate + NAD+ -> 2-Oxobutanoate + CO2 + NADH in the cytosol. (2R,3S)-3-methylmalate:NAD+ oxidoreductase, encoded by 1169359.3.815.peg.
- 2-Oxobutanoate + Hydroxy ethyl Thiamin diphosphate <-> (S)-2-Aceto-2-hydroxybutanoate + Thiamine diphosphate in the cytosol. (S)-2-Aceto-2-hydroxybutanoate pyruvate-lyase (carboxylating) (EC 2.2.1.6), encoded by 1169359.3.4568_7.peg or 1169359.3.4569_6.peg or 1169359.3.4660_6.peg or 1169359.3.4661_7.peg or 1169359.3.820_6.peg or 1169359.3.821_7.peg.
- (S)-2-Aceto-2-hydroxybutanoate <-> (R)-3-Hydroxy-3-methyl-2-oxopentanoate in the cytosol. (S)-2-Aceto-2-hydroxybutanoate isomerase (EC 1.1.1.86, 5.4.99.3), encoded by (WP_000024939.1 or WGE_RS00395) or (WGE_RS00395 or WP_000024939.1).
- (R)-2,3-Dihydroxy-3-methylpentanoate + NADP+ <-> (R)-3-Hydroxy-3-methyl-2-oxopentanoate + H+ + NADPH in the cytosol. (R)-2,3-Dihydroxy-3-methylpentanoate:NADP+ oxidoreductase (EC 1.1.1.86), encoded by (WGE_RS00395 or WP_000024939.1) or (WP_000024939.1 or WGE_RS00395).
- (S)-2-Aceto-2-hydroxybutanoate + H+ + NADPH <-> (R)-2,3-Dihydroxy-3-methylpentanoate + NADP+ in the cytosol. ketol-acid reductoisomerase (2-Acetolactate) (EC 1.1.1.86), encoded by 1169359.3.4666.peg.
- (R)-2,3-Dihydroxy-3-methylpentanoate -> 3-methyl-2-oxopentanoate + H2O in the cytosol. Dihydroxy-acid dehydratase (2,3-dihydroxy-3-methylpentanoate) (EC 4.2.1.9), encoded by 1169359.3.4663.peg.
- H+ + Pyruvate + Thiamine diphosphate -> CO2 + Hydroxy ethyl Thiamin diphosphate in the cytosol. pyruvatethiamin diphosphate acetaldehydetransferase (EC 2.2.1.6), encoded by ((WGE_RS00425 or WGE_RS00885 or WGE_RS18445) and (WGE_RS18440 or WGE_RS00420 or WGE_RS00890 or WGE_RS0122440 or WP_001300383.1)) or (WGE_RS18275 or WP_000003820.1) or WP_001387298.1.
- (S)-2-Acetolactate + Thiamine diphosphate <-> Hydroxy ethyl Thiamin diphosphate + Pyruvate in the cytosol. 2-Acetolactate pyruvate-lyase (carboxylating) (EC 2.2.1.6), encoded by 1169359.3.4568_7.peg or 1169359.3.4569_6.peg or 1169359.3.4660_6.peg or 1169359.3.4661_7.peg or 1169359.3.820_6.peg or 1169359.3.821_7.peg.
- H+ + 2 Pyruvate -> (S)-2-Acetolactate + CO2 in the cytosol. acetolactate synthase (EC 2.2.1.6), encoded by WP_001387298.1.
- (S)-2-Acetolactate <-> 2-Oxo-3-hydroxyisovalerate in the cytosol. (S)-2-Acetolactate isomerase (EC 5.4.99.3, 1.1.1.86), encoded by 1169359.3.4666.peg.
- (R)-2,3-Dihydroxy-3-methylbutanoate + NADP+ <-> 2-Oxo-3-hydroxyisovalerate + H+ + NADPH in the cytosol. ketol-acid reductoisomerase (2,3-dihydroxy-3-methylbutanoate) (EC 1.1.1.86), encoded by 1169359.3.4666.peg.
- (R)-2,3-Dihydroxy-3-methylbutanoate + NADP+ <-> (S)-2-Acetolactate + H+ + NADPH in the cytosol. ketol-acid reductoisomerase (2,3-dihydroxy-3-methylbutanoate) (EC 1.1.1.86), encoded by 1169359.3.4666.peg.
- S-Acetyldihydrolipoamide + Thiamine diphosphate -> Hydroxy ethyl Thiamin diphosphate + lipoamide in the cytosol. Lipoamide synthase (EC 1.2.4.1), encoded by WGE_RS18275 or WP_000003820.1.
- 3-Carboxy-2-hydroxy-4-methylpentanoate + NAD+ <-> 3-Carboxy-4-methyl-2-oxopentanoate + H+ + NADH in the cytosol. 3-isopropylmalate dehydrogenase (EC 1.1.1.85), encoded by 1169359.3.815.peg.
- 3-Carboxy-4-methyl-2-oxopentanoate + H+ -> 4-methyl-2-oxopentanoate + CO2 in the cytosol. 2-Oxo-4-methyl-3-carboxypentanoate decarboxylation (EC 1.1.1.85), no gene assigned.
- 3-Carboxy-2-hydroxy-4-methylpentanoate <-> 2-Isopropylmaleate + H2O in the cytosol. 3-isopropylmalate dehydratase (EC 4.2.1.33), encoded by 1169359.3.813_16.peg or 1169359.3.814_15.peg.
- 2-Isopropylmaleate + H2O <-> 3-Carboxy-3-hydroxy-4-methylpentanoate in the cytosol. 2-isopropylmalate hydratase (EC 4.2.1.33), encoded by 1169359.3.813_16.peg or 1169359.3.814_15.peg.
- 2-methylacetoacetyl-CoA(4-) + CoA -> Acetyl-CoA + Propanoyl-CoA in the cytosol. 2-Methylacetyl-CoA thiolase (EC 2.3.1.16), encoded by WGE_RS07290 or WGE_RS07870 or WP_000531952.1 or WP_000438725.1 or WGE_RS00055.
- H+ + (S)-methylmalonyl-CoA(5-) -> CO2 + Propanoyl-CoA in the cytosol. Methylmalonyl Coenzyme A Decarboxylase (EC 4.1.1.9), encoded by WGE_RS04615 or WP_000122080.1.
- L-erythro-3-Methylmalyl-CoA <-> H2O + H+ + Mesaconyl-CoA in the cytosol. (2R,3S)-2-methylmalyl-CoA hydro-lyase (2-methylfumaryl-CoA-forming), encoded by WGE_RS07295 or WGE_RS00050.

Subsystem: Valine, leucine, and isoleucine metabolism